One subsystem of AGORA2 Cutibacterium acnes HL056PA1, a genome-scale metabolic model of Cutibacterium acnes HL056PA1, version 2.01: 10 reactions and 13 genes.

reaction | equation | compartment | EC | gene rule | PMID
2-Aminomuconate Reductase | 2-aminomuconate(2-) + H2O + H+ + NADPH → 2-oxoadipate(2-) + NADP+ + Ammonium | cytosol | 1.5.1.- | WP_002520333.1 | -
5-(2-Formylethyl)-4,6-dihydroxypicolinate: NADP+ Oxidoreductase | 5-(beta-Formylethyl)-4,6-dihydroxypicolinate + H2O + NADP+ ⇌ 5-(beta-Carboxyethyl)-4,6-dihydroxypicolinate + 2 H+ + NADPH | cytosol | - | HMPREF9617_RS08740 or WP_032500468.1 | -
5-(2-Formylethyl)-4,6-dihydroxypicolinate: NAD+ Oxidoreductase | 5-(beta-Formylethyl)-4,6-dihydroxypicolinate + H2O + NAD+ ⇌ 5-(beta-Carboxyethyl)-4,6-dihydroxypicolinate + 2 H+ + NADH | cytosol | - | HMPREF9617_RS08740 or WP_032500468.1 | -
Catalase | 2 3-hydroxyanthranilate + 4 O2 → Cinnavalininate + 2 Hydrogen peroxide + 4 H+ + 2 superoxide | cytosol | 1.11.1.6 | HMPREF9617_RS01265 or WP_002519857.1 | -
phosphoribosylanthranilate isomerase | N-(5-Phospho-D-ribosyl)anthranilate ⇌ 1-(2-Carboxyphenylamino)-1-deoxy-D-ribulose 5-phosphate | cytosol | 5.3.1.24 | 765119.3.1326_7.peg | -
indole-3-glycerol-phosphate synthase | 1-(2-Carboxyphenylamino)-1-deoxy-D-ribulose 5-phosphate + H+ → C-(3-Indolyl)-glycerol 3-phosphate + CO2 + H2O | cytosol | 4.1.1.48 | 765119.3.1300_9.peg | -
tryptophan synthase (indoleglycerol phosphate) | C-(3-Indolyl)-glycerol 3-phosphate + L-serine → Glyceraldehyde 3-phosphate + H2O + L-tryptophan | cytosol | 4.2.1.20 | 765119.3.1301_11.peg or 765119.3.1302_10.peg | -
(1S,2R)-1-C-(indol-3-yl)glycerol 3-phosphate | C-(3-Indolyl)-glycerol 3-phosphate ⇌ Glyceraldehyde 3-phosphate + Indole | cytosol | 4.2.1.20 | (HMPREF9617_RS05195 and HMPREF9617_RS05200) or HMPREF9617_RS08665 | -
tryptophan synthase (indole) | Indole + L-serine → H2O + L-tryptophan | cytosol | 4.2.1.122, 4.2.1.20 | (HMPREF9617_RS05195 and HMPREF9617_RS05200) or HMPREF9617_RS08665 | -
Tryptophanase (L-tryptophan) irreversible | H2O + L-tryptophan → Indole + Ammonium + Pyruvate | cytosol | - | HMPREF9617_RS05525 | -

Genes: WP_002520333.1, HMPREF9617_RS08740, WP_032500468.1, HMPREF9617_RS01265, WP_002519857.1, 765119.3.1300_9.peg, 765119.3.1326_7.peg, HMPREF9617_RS05525, 765119.3.1301_11.peg, 765119.3.1302_10.peg, HMPREF9617_RS05195, HMPREF9617_RS05200, HMPREF9617_RS08665

Subsystem: Tryptophan metabolism